One subsystem of Path2Models BMID000000142626, a genome-scale metabolic model of Yersinia enterocolitica subsp. palearctica serotype O:3 (strain DSM 13030 / CIP 106945 / Y11): 6 reactions and 3 genes.
The model assigns no subsystems; reactions are grouped by the KEGG pathway of their KEGG reaction, so a group may be only a fragment of its pathway. Arrows are two-way because the pipeline did not curate directions.

reaction | equation | compartment | EC | gene rule | PMID
acetaldehyde:NAD+ oxidoreductase (CoA-acetylating) | H(+) + NADH(2-) + acetyl-CoA(4-) ⇌ CoA + acetaldehyde + NAD(+) | intracellular | 1.2.1.10 | adhE [Y11_11021] | -
biphenyl,NADH2:oxygen oxidoreductase (2,3-hydroxylating) | H(+) + NADH(2-) + biphenyl + dioxygen ⇌ (1S,2R)-3-phenylcyclohexa-3,5-diene-1,2-diol + NAD(+) | intracellular | 1.14.12.18 | Y11_RS10930 [Y11_23181] | -
biphenyl,NADH:oxygen oxidoreductase (2,3-hydroxylating) | H(+) + biphenyl + dioxygen + NADPH ⇌ (1S,2R)-3-phenylcyclohexa-3,5-diene-1,2-diol + NADP(+) | intracellular | 1.14.12.18 | Y11_RS10930 [Y11_23181] | -
R05262 | H(+) + dioxygen + NADPH + 4-chlorobiphenyl ⇌ NADP(+) + (1S,2R)-3-(4-chlorophenyl)cyclohexa-3,5-diene-1,2-diol | intracellular | 1.14.12.18 | Y11_RS10930 [Y11_23181] | -
biphenyl,NADH:oxygen oxidoreductase (2,3-hydroxylating) | H(+) + NADH(2-) + dioxygen + 4-chlorobiphenyl ⇌ (1S,2R)-3-(4-chlorophenyl)cyclohexa-3,5-diene-1,2-diol + NAD(+) | intracellular | 1.14.12.18 | Y11_RS10930 [Y11_23181] | -
R03966 | (3E)-2-oxohex-3-enedioate ⇌ (3E)-2-oxohex-3-enedioate | intracellular | 5.3.2.-, 5.3.2.6 | Y11_RS14790 [Y11_31321] | -

Genes: Y11_RS14790, adhE, Y11_RS10930

Subsystem: Dioxin degradation